# Cardiolipin Biosynthesis CL(8:0/i-13:0/21:0/i-22:0) (SMP0432716)

Organism: Mus musculus
Category: Metabolite Pathway / Metabolic

## Description
Cardiolipin (CL) is an important component of the inner mitochondrial membrane where it constitutes about 20% of the total lipid composition. It is essential for the optimal function of numerous enzymes that are involved in mitochondrial energy metabolism (Wikipedia). Cardiolipin biosynthesis occurs mainly in the mitochondria, but there also exists an alternative synthesis route for CDP-diacylglycerol that takes place in the endoplasmic reticulum. This second route may supplement this pathway. All membrane-localized enzymes are coloured dark green in the image. First, dihydroxyacetone phosphate (or glycerone phosphate) from glycolysis is used by the cytosolic enzyme glycerol-3-phosphate dehydrogenase [NAD(+)] to synthesize sn-glycerol 3-phosphate. Second, the mitochondrial outer membrane enzyme glycerol-3-phosphate acyltransferase esterifies an acyl-group to the sn-1 position of sn-glycerol 3-phosphate to form 1-acyl-sn-glycerol 3-phosphate (lysophosphatidic acid or LPA). Third, the enzyme 1-acyl-sn-glycerol-3-phosphate acyltransferase converts LPA into phosphatidic acid (PA or 1,2-diacyl-sn-glycerol 3-phosphate) by esterifying an acyl-group to the sn-2 position of the glycerol backbone. PA is then transferred to the inner mitochondrial membrane to continue cardiolipin synthesis. Fourth, magnesium-dependent phosphatidate cytidylyltransferase catalyzes the conversion of PA into CDP-diacylglycerol. Fifth, CDP-diacylglycerol--glycerol-3-phosphate 3-phosphatidyltransferase synthesizes phosphatidylglycerophosphate (PGP). Sixth, phosphatidylglycerophosphatase and protein-tyrosine phosphatase dephosphorylates PGP to form phosphatidylglycerol (PG). Last, cardiolipin synthase catalyzes the synthesis of cardiolipin by transferring a phosphatidyl group from a second CDP-diacylglycerol to PG. It requires a divalent metal cation cofactor.

## References
PMID 3027100, PMID 3755721, PMID 3015943, PMID 1721057, PMID 16682971, PMID 16141072